Amino sugar and nucleotide sugar metabolism in Flavobacterium indicum GPTSA100-9 = DSM 17447
Subsystem of KBase model GCF_000455605.1, a genome-scale metabolic model of Flavobacterium indicum GPTSA100-9 = DSM 17447. It holds 10 reactions and 13 genes.
The model file names no subsystems; reactions are grouped by the subsystem or pathway that their identifiers have in BiGG, VMH, KEGG or MetaCyc, so a group may be only a fragment of its pathway.

- H2O + UDP-N-acetylglucosamine => UDP + N-Acetyl-D-mannosamine in the cytosol. UDP-N-acetyl-D-glucosamine 2-epimerase (EC 3.2.1.183, 5.1.3.14), encoded by KQS_RS03300 and KQS_RS03375. KEGG R00414.
- H2O + Phosphoenolpyruvate + N-Acetyl-D-mannosamine => Phosphate + Neu5Ac in the cytosol. phosphoenolpyruvate:N-acetyl-D-mannosamine C-(1-carboxyvinyl)transferase (phosphate-hydrolysing, 2-carboxy-2-oxoethyl-forming) (EC 2.5.1.56, 4.1.3.19), encoded by KQS_RS04740 and KQS_RS03370. KEGG R01804.
- CTP + Neu5Ac => PPi + H+ + CMP-N-acetylneuraminate in the cytosol. CTP:N-acetylneuraminate cytidylyltransferase (EC 2.7.7.43), encoded by KQS_RS03380 and KQS_RS04750. KEGG R01117.
- UDP-N-acetylglucosamine <=> UDP-N-acetyl-D-galactosamine in the cytosol. UDP-N-acetyl-D-glucosamine 4-epimerase (EC 5.1.3.2, 5.1.3.7), encoded by KQS_RS11900 and KQS_RS03245. KEGG R00418.
- UDP-N-acetylglucosamine <=> UDP-N-acetyl-D-mannosamine in the cytosol. UDP-N-acetyl-D-glucosamine 2-epimerase (EC 5.1.3.14), encoded by KQS_RS03300 and KQS_RS03375. KEGG R00420.
- NADP + UDP-MurNAc <=> NADPH + H+ + UDP-N-acetylglucosamine enolpyruvate in the cytosol. UDP-N-acetylmuramate:NADP+ oxidoreductase (EC 1.1.1.158, 1.3.1.98), encoded by KQS_RS10515. KEGG R03192.
- UDP-N-acetylglucosamine + Phosphoenolpyruvate <=> Phosphate + UDP-N-acetylglucosamine enolpyruvate in the cytosol. Phosphoenolpyruvate:UDP-N-acetyl-D-glucosamine 1-carboxyvinyl-transferase (EC 2.5.1.7), encoded by KQS_RS07405. KEGG R00660.
- H2O + Chitobiose => 2 N-Acetyl-D-glucosamine in the cytosol. chitobiose N-acetylglucosaminohydrolase (EC 3.2.1.52), encoded by KQS_RS07065 and KQS_RS02295. KEGG R00022.
- D-Glucosamine1-phosphate <=> D-Glucosamine phosphate in the cytosol. D-Glucosamine 1-phosphate 1,6-phosphomutase (EC 5.4.2.10), encoded by KQS_RS07370. KEGG R02060.
- Acetyl-CoA + D-Glucosamine1-phosphate => CoA + H+ + N-Acetyl-D-glucosamine1-phosphate in the cytosol. Acetyl-CoA:D-glucosamine-1-phosphate N-acetyltransferase (EC 2.3.1.157), no gene assigned. KEGG R05332.

Genes: KQS_RS03380, KQS_RS04750, KQS_RS03300, KQS_RS03375, KQS_RS11900, KQS_RS03245, KQS_RS04740, KQS_RS03370, KQS_RS10515, KQS_RS07405, KQS_RS07065, KQS_RS02295, KQS_RS07370